Path2Models BMID000000141029: Naphthalene degradation
Organism: Burkholderia pseudomallei (strain 1710b)
20 reactions and 20 genes.
The model assigns no subsystems; reactions are grouped by the KEGG pathway of their KEGG reaction, so a group may be only a fragment of its pathway. Arrows are two-way because the pipeline did not curate directions.

reaction | equation | compartment | EC | gene rule | PMID
R07881 | H2O + 2-Naphthoyl-CoA <=> 2 H(+) + CoA + 2-naphthoate | intracellular | 2.8.3.- | BURPS1710b_0637 or BURPS1710b_A2071 | -
R06928 | H2O + 2-naphthaldehyde + NAD(+) <=> H(+) + H(+) + NADH(2-) + 2-naphthoate | intracellular | 1.2.1.- | BURPS1710b_A0973 or BURPS1710b_A1905 or BURPS1710b_A2170 | -
R06914 | H2O + 3-methylsalicylaldehyde + NAD(+) <=> H(+) + H(+) + NADH(2-) + 3-methylsalicylate | intracellular | 1.2.1.- | BURPS1710b_A0973 or BURPS1710b_A1905 or BURPS1710b_A2170 | -
R06916 | H2O + (1-naphthyl)methanol + NAD(+) <=> H(+) + NADH(2-) + dioxygen + 1-methylnaphthalene | intracellular | 1.14.13.- | BURPS1710b_1057 or BURPS1710b_2215 or BURPS1710b_A0738 or BURPS1710b_A1398 or BURPS1710b_A1817 or BURPS1710b_A2448 | -
1-hydroxymethylnaphthalene:NAD+ oxidoreductase | H(+) + NADH(2-) + 1-naphthaldehyde <=> (1-naphthyl)methanol + NAD(+) | intracellular | 1.1.1.1 | BURPS1710b_1025 or BURPS1710b_2237 or BURPS1710b_A1018 or BURPS1710b_A1046 | -
R06926 | H2O + (2-naphthyl)methanol + NAD(+) <=> H(+) + NADH(2-) + dioxygen + 2-methylnaphthalene | intracellular | 1.14.13.- | BURPS1710b_1057 or BURPS1710b_2215 or BURPS1710b_A0738 or BURPS1710b_A1398 or BURPS1710b_A1817 or BURPS1710b_A2448 | -
(2-naphthyl)methanol:NAD+ oxidoreductase | H(+) + NADH(2-) + 2-naphthaldehyde <=> (2-naphthyl)methanol + NAD(+) | intracellular | 1.1.1.1, 1.1.1.90 | BURPS1710b_1025 or BURPS1710b_2237 or BURPS1710b_A1018 or BURPS1710b_A1046 | -
R06935 | H2O + 4-hydroxymethylsalicylaldehyde + NAD(+) <=> H(+) + H(+) + NADH(2-) + 4-Hydroxymethylsalicylate | intracellular | 1.2.1.- | BURPS1710b_A0973 or BURPS1710b_A1905 or BURPS1710b_A2170 | -
R06918 | H2O + 1-naphthaldehyde + NAD(+) <=> H(+) + H(+) + NADH(2-) + 1-naphthoate | intracellular | 1.2.1.- | BURPS1710b_A0973 or BURPS1710b_A1905 or BURPS1710b_A2170 | -
R07709 | H2O + NAD(+) + 2,5-dihydroxybenzoate <=> H(+) + NADH(2-) + salicylate + dioxygen | intracellular | 1.14.13.- | BURPS1710b_1057 or BURPS1710b_2215 or BURPS1710b_A0738 or BURPS1710b_A1398 or BURPS1710b_A1817 or BURPS1710b_A2448 | -
naphthalene,NADH:oxygen oxidoreductase (1,2-hydroxylating) | H(+) + NADH(2-) + naphthalene + dioxygen <=> (1R,2S)-1,2-dihydronaphthalene-1,2-diol + NAD(+) | intracellular | 1.14.12.12 | MetaCyc_GBYB_6290_MONOMER | -
cis-1,2-dihydronaphthalene-1,2-diol:NAD+ 1,2-oxidoreductase | H(+) + NADH(2-) + naphthalene-1,2-diol <=> (1R,2S)-1,2-dihydronaphthalene-1,2-diol + NAD(+) | intracellular | 1.3.1.29 | - | -
salicylaldehyde:NAD+ oxidoreductase | 2 H(+) + NADH(2-) + salicylate <=> salicylaldehyde + H2O + NAD(+) | intracellular | 1.2.1.-, 1.2.1.65 | MetaCyc_GBYB_1050_MONOMER | -
(3E)-4-(2-hydroxyphenyl)-2-oxobut-3-enoate hydro-lyase | H2O + (3E)-4-(2-hydroxyphenyl)-2-oxobut-3-enoate <=> salicylaldehyde + pyruvate | intracellular | 4.1.2.45 | - | -
R06913 | pyruvate + 3-methylsalicylaldehyde <=> H2O + 2-Hydroxy-3-methylbenzalpyruvate | intracellular | 4.2.1.- | BURPS1710b_1455 or BURPS1710b_A1964 | -
R06934 | pyruvate + 4-hydroxymethylsalicylaldehyde <=> H2O + 2-Hydroxy-4-hydroxymethylbenzalpyruvate | intracellular | 4.2.1.- | BURPS1710b_1455 or BURPS1710b_A1964 | -
R06923 | pyruvate + 3-Formylsalicylic acid <=> H2O + 2-Hydroxy-3-carboxybenzalpyruvate | intracellular | 4.2.1.- | BURPS1710b_1455 or BURPS1710b_A1964 | -
salicylate,NADPH:oxygen oxidoreductase (5-hydroxylating) | H2O + NADP(+) + 2,5-dihydroxybenzoate <=> H(+) + salicylate + dioxygen + NADPH | intracellular | 1.14.13.- | BURPS1710b_1057 or BURPS1710b_2215 or BURPS1710b_A0738 or BURPS1710b_A1398 or BURPS1710b_A1817 or BURPS1710b_A2448 | -
naphthalene-1,2-diol:oxygen oxidoreductase | H(+) + 2-hydroxychromene-2-carboxylate <=> dioxygen + naphthalene-1,2-diol | intracellular | 1.13.11.56 | - | -
2-hydroxy-2H-chromene-2-carboxylate---(3E)-4-(2-hydroxyphenyl)-2-oxobut-3-enoate isomerase | 2-hydroxychromene-2-carboxylate <=> (3E)-4-(2-hydroxyphenyl)-2-oxobut-3-enoate | intracellular | 5.99.1.4 | MetaCyc_GBYB_299_MONOMER | -